A KEGG organism pathway
Organism: Algibacter luteus (Prokaryotes > Bacteria > Bacteroidota > Algibacter)
Derived from the reference map by orthology, which does not show that the pathway is active here.
Only part of this genome's gene assignments is listed here. (part 2 of 2)

Further reactions:
  D-Fructose 6-phosphate <=> D-Mannose 6-phosphate. D-Mannose 6-phosphate <=> D-Fructose 6-phosphate (R00772, EC 5.3.1.8). Catalysed by mannose-6-phosphate isomerase: O5O44_02945, O5O44_08325, O5O44_10905.
  D-Mannose 6-phosphate <=> D-Mannose 1-phosphate (R01818, EC 5.4.2.8). Catalysed by phosphomannomutase: glmM (O5O44_10245).
  D-Mannose 1-phosphate <=> GDP-mannose. GTP + D-Mannose 1-phosphate <=> Diphosphate + GDP-mannose (R00885, EC 2.7.7.13). Catalysed by mannose-1-phosphate guanylyltransferase: O5O44_03890.
  D-Glyceraldehyde 3-phosphate + Pyruvate <=> 1-Deoxy-D-xylulose 5-phosphate. Pyruvate + D-Glyceraldehyde 3-phosphate <=> 1-Deoxy-D-xylulose 5-phosphate + CO2 (R05636, EC 2.2.1.7). Catalysed by 1-deoxy-D-xylulose-5-phosphate synthase: dxs (O5O44_00385).
  Indoleglycerol phosphate <=> Indole. Indoleglycerol phosphate <=> Indole + D-Glyceraldehyde 3-phosphate (R02340, EC 4.2.1.20). Catalysed by tryptophan synthase alpha chain: trpA; tryptophan synthase beta chain: trpB.
  L-Methionine <=> S-Adenosyl-L-methionine. Orthophosphate + Diphosphate + S-Adenosyl-L-methionine <=> ATP + L-Methionine + H2O (R00177, EC 2.5.1.6). Catalysed by S-adenosylmethionine synthetase: metK (O5O44_15910).
  L-Serine <=> O-Acetyl-L-serine. L-Serine + Acetyl-CoA <=> O-Acetyl-L-serine + CoA (R00586, EC 2.3.1.30). Catalysed by serine O-acetyltransferase: O5O44_15680.
  Canthaxanthin <=> Phoenicoxanthin. Canthaxanthin + 2 Reduced ferredoxin + H+ + Oxygen <=> Phoenicoxanthin + 2 Oxidized ferredoxin + H2O (R07568, EC 1.14.15.24). Catalysed by beta-carotene 3-hydroxylase: O5O44_06650.
  Phoenicoxanthin <=> Astaxanthin. Phoenicoxanthin + 2 Reduced ferredoxin + H+ + Oxygen <=> Astaxanthin + 2 Oxidized ferredoxin + H2O (R07572, EC 1.14.15.24). Catalysed by beta-carotene 3-hydroxylase: O5O44_06650.
  L-Arogenate <=> L-Phenylalanine. L-Arogenate <=> L-Phenylalanine + H2O + CO2 (R00691, EC 4.2.1.51). Catalysed by prephenate dehydratase: O5O44_15620.
  trans,trans-Farnesyl diphosphate <=> di-trans,poly-cis-Undecaprenyl diphosphate. trans,trans-Farnesyl diphosphate + 8 Isopentenyl diphosphate <=> di-trans,poly-cis-Undecaprenyl diphosphate + 8 Diphosphate (R06447, EC 2.5.1.31). Catalysed by undecaprenyl diphosphate synthase: O5O44_16155.
  trans,trans-Farnesyl diphosphate <=> all-trans-Octaprenyl diphosphate. trans,trans-Farnesyl diphosphate + 5 Isopentenyl diphosphate <=> all-trans-Octaprenyl diphosphate + 5 Diphosphate (R09248, EC 2.5.1.90). Catalysed by octaprenyl-diphosphate synthase: O5O44_15550.
  S-Farnesyl protein <=> Protein C-terminal S-farnesyl-L-cysteine. S-Farnesyl protein + H2O <=> Protein C-terminal S-farnesyl-L-cysteine + Peptide (R09845, EC 3.4.24.84). Catalysed by STE24 endopeptidase: O5O44_05950.
  Acyl-carrier protein + Malonyl-CoA <=> Malonyl-[acyl-carrier protein]. Malonyl-CoA + Acyl-carrier protein <=> CoA + Malonyl-[acyl-carrier protein] (R01626, EC 2.3.1.39). Catalysed by [acyl-carrier-protein] S-malonyltransferase: fabD (O5O44_15975).
  Acetyl-CoA <=> Malonyl-CoA. ATP + Acetyl-CoA + HCO3- <=> ADP + Orthophosphate + Malonyl-CoA (R00742, EC 6.4.1.2). Catalysed by acetyl-CoA carboxylase, biotin carboxylase subunit: accC (O5O44_01155), accC (O5O44_11535); acetyl-CoA carboxylase carboxyl transferase subunit alpha: O5O44_06720; acetyl-CoA carboxylase carboxyl transferase subunit beta: accD (O5O44_13435); acetyl-CoA carboxylase biotin carboxyl carrier protein: accB (O5O44_01160).
  Acetaldehyde <=> Acetate. Acetaldehyde + NAD+ + H2O <=> Acetate + NADH + H+ (R00710, EC 1.2.1.3). Catalysed by aldehyde dehydrogenase (NAD+): O5O44_10590.
  Acetate <=> Acetyl-CoA. ATP + Acetate + CoA <=> AMP + Diphosphate + Acetyl-CoA (R00235, EC 6.2.1.1). Catalysed by acetyl-CoA synthetase: acs (O5O44_11595), O5O44_11715.
  Propanoyl-CoA + Acetyl-CoA <=> 2-Methylacetoacetyl-CoA. Propanoyl-CoA + Acetyl-CoA <=> CoA + 2-Methylacetoacetyl-CoA (R00927, EC 2.3.1.16). Catalysed by acetyl-CoA acyltransferase: O5O44_05560.
  cis-beta-D-Glucosyl-2-hydroxycinnamate <=> cis-2-Hydroxycinnamate. cis-beta-D-Glucosyl-2-hydroxycinnamate + H2O <=> cis-2-Hydroxycinnamate + D-Glucose (R04998, EC 3.2.1.21). Catalysed by beta-glucosidase: O5O44_04855, O5O44_05010, O5O44_05020, bglX (O5O44_11210).
  Malonyl-CoA <=> Dodecanoyl-[acyl-carrier protein]. Malonyl-CoA + Acetyl-CoA <=> Dodecanoyl-[acyl-carrier protein] (R11671). Catalysed by 3-oxoacyl-[acyl-carrier protein] reductase: O5O44_07310, fabG (O5O44_09500), O5O44_13195; enoyl-[acyl-carrier protein] reductase I: O5O44_07820; [acyl-carrier-protein] S-malonyltransferase: fabD.
  L-Aspartate <=> Oxaloacetate. L-Aspartate + 2-Oxoglutarate <=> Oxaloacetate + L-Glutamate (R00355, EC 2.6.1.1). Catalysed by aspartate aminotransferase: O5O44_13080, O5O44_13395.
  Oxaloacetate <=> Phosphoenolpyruvate. ATP + Oxaloacetate <=> ADP + Phosphoenolpyruvate + CO2 (R00341, EC 4.1.1.49). Catalysed by phosphoenolpyruvate carboxykinase (ATP): pckA (O5O44_03070).
  Pyruvate <=> Phosphoenolpyruvate. ATP + Pyruvate <=> ADP + Phosphoenolpyruvate (R00200, EC 2.7.1.40). Catalysed by pyruvate kinase: pyk (O5O44_00885).
  Pyruvate <=> Acetyl-CoA. Pyruvate + CoA + NAD+ <=> Acetyl-CoA + CO2 + NADH + H+ (R00209, EC 1.2.1.104). Catalysed by pyruvate dehydrogenase E1 component subunit alpha: pdhA (O5O44_03855); pyruvate dehydrogenase E1 component subunit beta: O5O44_15925; dihydrolipoyl dehydrogenase: lpdA; pyruvate dehydrogenase E2 component (dihydrolipoyllysine-residue acetyltransferase): O5O44_03860.
  Sinapyl alcohol <=> Syringyl lignin (R03919, EC 1.11.1.21). Catalysed by catalase-peroxidase: katG (O5O44_10660).
  L-Tyrosine <=> 3-(4-Hydroxyphenyl)pyruvate. L-Tyrosine + 2-Oxoglutarate <=> 3-(4-Hydroxyphenyl)pyruvate + L-Glutamate (R00734, EC 2.6.1.1, 2.6.1.9). Catalysed by aspartate aminotransferase: O5O44_13080, O5O44_13395; histidinol-phosphate aminotransferase: hisC.
  Coniferyl alcohol <=> Guaiacyl lignin (R02596, EC 1.11.1.21). Catalysed by catalase-peroxidase: katG.
  4-Coumaryl alcohol <=> p-Hydroxyphenyl lignin (R04007, EC 1.11.1.21). Catalysed by catalase-peroxidase: katG.
  all-trans-Neurosporene <=> beta-Zeacarotene (R04801, EC 5.5.1.19). Catalysed by lycopene beta-cyclase: O5O44_06645.
  Dimethylallyl diphosphate <=> tRNA containing 6-isopentenyladenosine. Dimethylallyl diphosphate + tRNA adenine <=> Diphosphate + tRNA containing 6-isopentenyladenosine (R01122, EC 2.5.1.75). Catalysed by tRNA dimethylallyltransferase: miaA (O5O44_07995).
  2-Oxoglutarate <=> Succinyl-CoA. 2-Oxoglutarate + CoA + NAD+ <=> Succinyl-CoA + CO2 + NADH + H+ (R08549, EC 1.2.1.105). Catalysed by 2-oxoglutarate dehydrogenase E1 component: O5O44_00260; dihydrolipoyl dehydrogenase: lpdA; 2-oxoglutarate dehydrogenase E2 component (dihydrolipoamide succinyltransferase): odhB (O5O44_00255), O5O44_12425.
  L-Glutamate <=> 2-Oxoglutarate. 2 L-Glutamate + NADP+ <=> L-Glutamine + 2-Oxoglutarate + NADPH + H+ (R00114, EC 1.4.1.13). Catalysed by glutamate synthase (NADPH) large chain: gltB (O5O44_00565); glutamate synthase (NADPH) small chain: O5O44_00570.
  L-Glutamate <=> L-Glutamyl 5-phosphate. ATP + L-Glutamate <=> ADP + L-Glutamyl 5-phosphate (R00239, EC 2.7.2.11). Catalysed by glutamate 5-kinase: proB (O5O44_15790).
  N-Acetyl-L-glutamate <=> N-Acetyl-L-glutamate 5-phosphate. ATP + N-Acetyl-L-glutamate <=> ADP + N-Acetyl-L-glutamate 5-phosphate (R02649, EC 2.7.2.8). Catalysed by acetylglutamate kinase: argB (O5O44_15780).
  Uroporphyrinogen I <=> Coproporphyrinogen I. Uroporphyrinogen I <=> Coproporphyrinogen I + 4 CO2 (R04972, EC 4.1.1.37). Catalysed by uroporphyrinogen decarboxylase: hemE.
  Protoporphyrin <=> Magnesium protoporphyrin. ATP + Protoporphyrin + Magnesium cation + H2O <=> ADP + Orthophosphate + Magnesium protoporphyrin + 2 H+ (R03877, EC 6.6.1.1). Catalysed by magnesium chelatase subunit I: O5O44_05540.
  Heme <=> Heme O. Heme + H2O + trans,trans-Farnesyl diphosphate <=> Heme O + Diphosphate (R07411, EC 2.5.1.141). Catalysed by heme o synthase: cyoE (O5O44_16275).
  Heme O <=> Heme A. Heme O + H2O + 2 Acceptor <=> Heme A + 2 Reduced acceptor (R07412, EC 1.17.99.9). Catalysed by heme a synthase: O5O44_06570.
  3-Phospho-D-glycerate <=> 3-Phospho-D-glyceroyl phosphate. ATP + 3-Phospho-D-glycerate <=> ADP + 3-Phospho-D-glyceroyl phosphate (R01512, EC 2.7.2.3). Catalysed by phosphoglycerate kinase: O5O44_01590.
  3-Phospho-D-glycerate <=> 3-Phosphonooxypyruvate. 3-Phospho-D-glycerate + NAD+ <=> 3-Phosphonooxypyruvate + NADH + H+ (R01513, EC 1.1.1.95). Catalysed by D-3-phosphoglycerate dehydrogenase / 2-oxoglutarate reductase: O5O44_00630, O5O44_06965.
  L-Serine <=> Pyruvate. L-Serine <=> Pyruvate + Ammonia (R00220, EC 4.3.1.17, 4.3.1.19). Catalysed by L-serine dehydratase: O5O44_10565; threonine dehydratase: ilvA (O5O44_15885).
  O-Phospho-L-serine <=> 3-Phosphonooxypyruvate. O-Phospho-L-serine + 2-Oxoglutarate <=> 3-Phosphonooxypyruvate + L-Glutamate (R04173, EC 2.6.1.52). Catalysed by phosphoserine aminotransferase: serC (O5O44_06970).
  L-Serine <=> L-Cysteine. L-Serine + Hydrogen sulfide <=> L-Cysteine + H2O (R00891, EC 4.2.1.22). Catalysed by cystathionine beta-synthase: O5O44_05435, O5O44_09885.
  L-Serine <=> L-Cystathionine. L-Serine + L-Homocysteine <=> L-Cystathionine + H2O (R01290, EC 4.2.1.22). Catalysed by cystathionine beta-synthase: O5O44_05435, O5O44_09885.
  L-Cystathionine <=> L-Homocysteine. L-Cystathionine + H2O <=> L-Homocysteine + Ammonia + Pyruvate (R01286, EC 4.4.1.13). Catalysed by cysteine-S-conjugate beta-lyase: O5O44_02280.
  L-Homocysteine <=> L-Methionine. 5-Methyltetrahydrofolate + L-Homocysteine <=> Tetrahydrofolate + L-Methionine (R00946, EC 2.1.1.13). Catalysed by 5-methyltetrahydrofolate--homocysteine methyltransferase: metH (O5O44_15665), O5O44_15670.
  2-(2'-Methylthio)ethylmalic acid <=> 3-(2'-Methylthio)ethylmalic acid (R08620, EC 4.2.1.170). Catalysed by 3-isopropylmalate/(R)-2-methylmalate dehydratase large subunit: leuC.
  2-Oxo-5-methylthiopentanoic acid <=> Homomethionine. 2-Oxo-5-methylthiopentanoic acid + L-Amino acid <=> Homomethionine + 2-Oxo acid (R08622, EC 2.6.1.-). Catalysed by branched-chain amino acid aminotransferase: O5O44_06375, O5O44_07565.
  2-Phospho-D-glycerate <=> Phosphoenolpyruvate. 2-Phospho-D-glycerate <=> Phosphoenolpyruvate + H2O (R00658, EC 4.2.1.11). Catalysed by enolase 1/2/3: eno (O5O44_04260).
  2-Phospho-D-glycerate <=> 3-Phospho-D-glycerate (R01518, EC 5.4.2.12). Catalysed by 2,3-bisphosphoglycerate-independent phosphoglycerate mutase: gpmI (O5O44_13275).
  Ammonia <=> L-Glutamine. L-Glutamine + H2O <=> L-Glutamate + Ammonia (R00256, EC 3.5.1.2, 6.3.5.5). Catalysed by glutaminase: O5O44_09110; carbamoyl-phosphate synthase large subunit: carB, O5O44_09775; carbamoyl-phosphate synthase small subunit: carA.
  L-Proline <=> (S)-1-Pyrroline-5-carboxylate. L-Proline + NAD+ <=> (S)-1-Pyrroline-5-carboxylate + NADH + H+ (R01248, EC 1.5.1.2). Catalysed by pyrroline-5-carboxylate reductase: proC (O5O44_15805).
  L-Proline <=> (S)-1-Pyrroline-5-carboxylate. L-Proline + NADP+ <=> (S)-1-Pyrroline-5-carboxylate + NADPH + H+ (R01251, EC 1.5.1.2). Catalysed by pyrroline-5-carboxylate reductase: proC.
  L-Proline <=> (S)-1-Pyrroline-5-carboxylate. L-Proline + Quinone <=> (S)-1-Pyrroline-5-carboxylate + Hydroquinone (R01253, EC 1.5.5.2). Catalysed by proline dehydrogenase: O5O44_09580.
  ATP + Glycerol <=> ADP + sn-Glycerol 3-phosphate (R00847, EC 2.7.1.30). Catalysed by glycerol kinase: glpK (O5O44_11200).
  Links D-Glyceraldehyde and D-Glycerate. D-Glyceraldehyde + NAD+ + H2O <=> D-Glycerate + NADH + H+ (R01752, EC 1.2.1.3). Catalysed by aldehyde dehydrogenase (NAD+): O5O44_10590.
  CDP-diacylglycerol <=> Phosphatidylserine. CDP-diacylglycerol + L-Serine <=> CMP + Phosphatidylserine (R01800, EC 2.7.8.8). Catalysed by CDP-diacylglycerol---serine O-phosphatidyltransferase: O5O44_12135.
  Phosphatidylserine <=> Phosphatidylethanolamine. Phosphatidylserine <=> Phosphatidylethanolamine + CO2 (R02055, EC 4.1.1.65). Catalysed by phosphatidylserine decarboxylase: O5O44_13050.
  Phosphatidate <=> CDP-diacylglycerol. CTP + Phosphatidate <=> Diphosphate + CDP-diacylglycerol (R01799, EC 2.7.7.41). Catalysed by phosphatidate cytidylyltransferase: O5O44_13045.
  Phosphatidate <=> 1-Acyl-sn-glycerol 3-phosphate. Phosphatidate + CoA <=> 1-Acyl-sn-glycerol 3-phosphate + Acyl-CoA (R02241, EC 2.3.1.51). Catalysed by 1-acyl-sn-glycerol-3-phosphate acyltransferase: O5O44_01885, O5O44_02110.
  1,2-Diacyl-sn-glycerol <=> Phosphatidate. ATP + 1,2-Diacyl-sn-glycerol <=> ADP + Phosphatidate (R02240, EC 2.7.1.107). Catalysed by diacylglycerol kinase (ATP): O5O44_09640, O5O44_10670.
  ADP <=> ATP. ATP + NDP <=> ADP + Nucleoside triphosphate (R00331, EC 2.7.4.6). Catalysed by nucleoside-diphosphate kinase: O5O44_04530.
  L-Ornithine <=> L-Glutamate 5-semialdehyde. L-Ornithine + 2-Oxoglutarate <=> L-Glutamate 5-semialdehyde + L-Glutamate (R00667, EC 2.6.1.13). Catalysed by ornithine--oxo-acid transaminase: rocD (O5O44_11415).
  L-Glutamate 5-semialdehyde <=> L-Glutamyl 5-phosphate. L-Glutamate 5-semialdehyde + Orthophosphate + NADP+ <=> L-Glutamyl 5-phosphate + NADPH + H+ (R03313, EC 1.2.1.41). Catalysed by glutamate-5-semialdehyde dehydrogenase: O5O44_15795.
  N-Acetyl-L-glutamate 5-semialdehyde <=> N-Acetyl-L-glutamate 5-phosphate. N-Acetyl-L-glutamate 5-semialdehyde + Orthophosphate + NADP+ <=> N-Acetyl-L-glutamate 5-phosphate + NADPH + H+ (R03443, EC 1.2.1.38). Catalysed by N-acetyl-gamma-glutamyl-phosphate reductase: argC (O5O44_15810).
  sn-Glycerol 3-phosphate <=> Glycerone phosphate. sn-Glycerol 3-phosphate + NAD+ <=> Glycerone phosphate + NADH + H+ (R00842, EC 1.1.1.94). Catalysed by glycerol-3-phosphate dehydrogenase (NAD(P)+): O5O44_00740.
  sn-Glycerol 3-phosphate <=> Glycerone phosphate. sn-Glycerol 3-phosphate + NADP+ <=> Glycerone phosphate + NADPH + H+ (R00844, EC 1.1.1.94). Catalysed by glycerol-3-phosphate dehydrogenase (NAD(P)+): O5O44_00740.
  sn-Glycerol 3-phosphate <=> Glycerone phosphate. sn-Glycerol 3-phosphate + FAD <=> Glycerone phosphate + FADH2 (R00848, EC 1.1.5.3). Catalysed by glycerol-3-phosphate dehydrogenase: O5O44_11205.
  D-Ribulose 5-phosphate <=> D-Xylulose 5-phosphate (R01529, EC 5.1.3.1). Catalysed by ribulose-phosphate 3-epimerase: rpe (O5O44_13505).
  2-Polyprenyl-6-methoxy-1,4-benzoquinone <=> 2-Polyprenyl-3-methyl-6-methoxy-1,4-benzoquinone. 2-Polyprenyl-6-methoxy-1,4-benzoquinone + S-Adenosyl-L-methionine <=> 2-Polyprenyl-3-methyl-6-methoxy-1,4-benzoquinone + S-Adenosyl-L-homocysteine (R08774). Catalysed by demethylmenaquinone methyltransferase / 2-methoxy-6-polyprenyl-1,4-benzoquinol methylase: ubiE.
  D-Fructose 6-phosphate <=> D-Fructose 1,6-bisphosphate. ATP + D-Fructose 6-phosphate <=> ADP + D-Fructose 1,6-bisphosphate (R00756, EC 2.7.1.11). Catalysed by 6-phosphofructokinase 1: pfkA (O5O44_08675), O5O44_14635; ATP-dependent phosphofructokinase / diphosphate-dependent phosphofructokinase: O5O44_14055.
  D-Fructose 1,6-bisphosphate <=> Glycerone phosphate + D-Glyceraldehyde 3-phosphate (R01068, EC 4.1.2.13). Catalysed by fructose-bisphosphate aldolase, class II: fbaA (O5O44_13430); fructose-bisphosphate aldolase, class I: O5O44_14620.
  D-Glyceraldehyde 3-phosphate <=> Glycerone phosphate (R01015, EC 5.3.1.1). Catalysed by triosephosphate isomerase (TIM): tpiA (O5O44_06150).
  D-Glyceraldehyde 3-phosphate <=> 3-Phospho-D-glyceroyl phosphate. D-Glyceraldehyde 3-phosphate + Orthophosphate + NAD+ <=> 3-Phospho-D-glyceroyl phosphate + NADH + H+ (R01061, EC 1.2.1.12, 1.2.1.59). Catalysed by glyceraldehyde 3-phosphate dehydrogenase (phosphorylating): O5O44_07680, gap (O5O44_08680), gap (O5O44_13120); glyceraldehyde-3-phosphate dehydrogenase (NAD(P)+) (phosphorylating): O5O44_14615.
  D-Glyceraldehyde 3-phosphate <=> 3-Phospho-D-glyceroyl phosphate. D-Glyceraldehyde 3-phosphate + Orthophosphate + NADP+ <=> 3-Phospho-D-glyceroyl phosphate + NADPH + H+ (R01063, EC 1.2.1.59). Catalysed by glyceraldehyde-3-phosphate dehydrogenase (NAD(P)+) (phosphorylating): O5O44_14615.
  D-Glyceraldehyde 3-phosphate + D-Fructose 6-phosphate <=> D-Erythrose 4-phosphate + D-Xylulose 5-phosphate. D-Fructose 6-phosphate + D-Glyceraldehyde 3-phosphate <=> D-Erythrose 4-phosphate + D-Xylulose 5-phosphate (R01067, EC 2.2.1.1). Catalysed by transketolase: O5O44_03485.
  D-Glyceraldehyde 3-phosphate + Sedoheptulose 7-phosphate <=> D-Xylulose 5-phosphate + D-Ribose 5-phosphate. Sedoheptulose 7-phosphate + D-Glyceraldehyde 3-phosphate <=> D-Ribose 5-phosphate + D-Xylulose 5-phosphate (R01641, EC 2.2.1.1). Catalysed by transketolase: O5O44_03485.
  D-Ribose 5-phosphate <=> 5-Phospho-alpha-D-ribose 1-diphosphate. ATP + D-Ribose 5-phosphate <=> AMP + 5-Phospho-alpha-D-ribose 1-diphosphate (R01049, EC 2.7.6.1). Catalysed by ribose-phosphate pyrophosphokinase: O5O44_00695, O5O44_14670.
  D-Ribose 5-phosphate <=> D-Ribulose 5-phosphate (R01056, EC 5.3.1.6). Catalysed by ribose 5-phosphate isomerase B: rpiB (O5O44_01390).
  D-Glyceraldehyde 3-phosphate + Sedoheptulose 7-phosphate <=> D-Erythrose 4-phosphate + D-Fructose 6-phosphate. Sedoheptulose 7-phosphate + D-Glyceraldehyde 3-phosphate <=> D-Erythrose 4-phosphate + D-Fructose 6-phosphate (R08575, EC 2.2.1.2). Catalysed by transaldolase: fsa (O5O44_03490).
  D-Fructose 6-phosphate <=> D-Fructose 1,6-bisphosphate. D-Fructose 1,6-bisphosphate + H2O <=> D-Fructose 6-phosphate + Orthophosphate (R00762, EC 3.1.3.11). Catalysed by fructose-1,6-bisphosphatase I: fbp (O5O44_00575).
  D-Fructose 6-phosphate <=> D-Fructose 1,6-bisphosphate. Diphosphate + D-Fructose 6-phosphate <=> Orthophosphate + D-Fructose 1,6-bisphosphate (R00764, EC 2.7.1.90). Catalysed by ATP-dependent phosphofructokinase / diphosphate-dependent phosphofructokinase: O5O44_14055.
  2-Oxoadipate <=> Glutaryl-CoA. 2-Oxoadipate + CoA + NAD+ <=> Glutaryl-CoA + CO2 + NADH + H+ (R01933, EC 1.2.1.-). Catalysed by dihydrolipoyl dehydrogenase: lpdA; 2-oxoglutarate dehydrogenase E2 component (dihydrolipoamide succinyltransferase): odhB, O5O44_12425.
  Glutaryl-CoA <=> Crotonoyl-CoA. Glutaryl-CoA + Electron-transferring flavoprotein <=> Crotonoyl-CoA + Reduced electron-transferring flavoprotein + CO2 (R02488, EC 1.3.8.6). Catalysed by glutaryl-CoA dehydrogenase: O5O44_03205.
  Indole <=> L-Tryptophan. L-Serine + Indole <=> L-Tryptophan + H2O (R00674, EC 4.2.1.20). Catalysed by tryptophan synthase alpha chain: trpA; tryptophan synthase beta chain: trpB.
  L-Arginine <=> Agmatine. L-Arginine <=> Agmatine + CO2 (R00566, EC 4.1.1.19). Catalysed by arginine decarboxylase: O5O44_03660.
  Agmatine <=> N-Carbamoylputrescine. Agmatine + H2O <=> N-Carbamoylputrescine + Ammonia (R01416, EC 3.5.3.12). Catalysed by agmatine deiminase: O5O44_09305.
  Propanoyl-CoA <=> (S)-Methylmalonyl-CoA. ATP + Propanoyl-CoA + HCO3- <=> ADP + Orthophosphate + (S)-Methylmalonyl-CoA (R01859, EC 6.4.1.3). Catalysed by propionyl-CoA carboxylase beta subunit: O5O44_11540.
  Prephenate <=> 3-(4-Hydroxyphenyl)pyruvate. Prephenate + NAD+ <=> 3-(4-Hydroxyphenyl)pyruvate + CO2 + NADH + H+ (R01728, EC 1.3.1.12). Catalysed by prephenate dehydrogenase: O5O44_15610.
  Isocitrate <=> Oxalosuccinate. Isocitrate + NADP+ <=> Oxalosuccinate + NADPH + H+ (R01899, EC 1.1.1.42). Catalysed by isocitrate dehydrogenase: O5O44_06865.
  Oxalosuccinate <=> 2-Oxoglutarate. Oxalosuccinate <=> 2-Oxoglutarate + CO2 (R00268, EC 1.1.1.42). Catalysed by isocitrate dehydrogenase: O5O44_06865.
  (S)-Malate <=> Fumarate. (S)-Malate <=> Fumarate + H2O (R01082, EC 4.2.1.2). Catalysed by fumarate hydratase, class II: fumC (O5O44_09955).
  D-Glucose 1-phosphate <=> alpha-D-Glucose 6-phosphate (R00959, EC 5.4.2.2). Catalysed by phosphoglucomutase: O5O44_05705, O5O44_10805.
  alpha-D-Glucose 6-phosphate <=> beta-D-Glucose 6-phosphate (R02739, EC 5.3.1.9). Catalysed by glucose-6-phosphate isomerase: pgi (O5O44_02535).
  D-Glucono-1,5-lactone 6-phosphate <=> 6-Phospho-D-gluconate. D-Glucono-1,5-lactone 6-phosphate + H2O <=> 6-Phospho-D-gluconate (R02035, EC 3.1.1.31). Catalysed by 6-phosphogluconolactonase: O5O44_03225, O5O44_05155.
  6-Phospho-D-gluconate <=> D-Ribulose 5-phosphate. 6-Phospho-D-gluconate + NADP+ <=> D-Ribulose 5-phosphate + CO2 + NADPH + H+ (R01528, EC 1.1.1.44). Catalysed by 6-phosphogluconate dehydrogenase: gndA (O5O44_04690).
  6-Phospho-D-gluconate <=> D-Ribulose 5-phosphate. 6-Phospho-D-gluconate + NAD+ <=> D-Ribulose 5-phosphate + CO2 + NADH + H+ (R10221, EC 1.1.1.343). Catalysed by 6-phosphogluconate dehydrogenase: gndA.
  alpha-D-Glucose 6-phosphate <=> beta-D-Fructose 6-phosphate (R02740, EC 5.3.1.9). Catalysed by glucose-6-phosphate isomerase: pgi.
  alpha-D-Glucose 6-phosphate <=> D-Fructose 6-phosphate (R13199, EC 5.3.1.9). Catalysed by glucose-6-phosphate isomerase: pgi.
  D-Glucose 1-phosphate <=> D-Glucose 6-phosphate (R08639, EC 5.4.2.2). Catalysed by phosphoglucomutase: O5O44_05705, O5O44_10805.
  D-Glucose 6-phosphate <=> D-Fructose 6-phosphate (R00771, EC 5.3.1.9). Catalysed by glucose-6-phosphate isomerase: pgi.
  Starch <=> D-Glucose 1-phosphate. Starch + Orthophosphate <=> Amylose + D-Glucose 1-phosphate (R02111, EC 2.4.1.1). Catalysed by glycogen phosphorylase: glgP (O5O44_10465).
  Starch <=> Maltose + Dextrin. Starch <=> Dextrin + Maltose (R02112, EC 3.2.1.1). Catalysed by alpha-amylase: O5O44_03560.
  Maltodextrin <=> Maltose. Maltodextrin + H2O <=> Maltose (R11262, EC 3.2.1.1). Catalysed by alpha-amylase: O5O44_03560.
  alpha,alpha-Trehalose <=> D-Glucose. alpha,alpha-Trehalose + H2O <=> 2 D-Glucose (R00010, EC 3.2.1.28). Catalysed by alpha,alpha-trehalase: O5O44_07410.
  Succinate <=> Succinyl-CoA. ATP + Succinate + CoA <=> ADP + Orthophosphate + Succinyl-CoA (R00405, EC 6.2.1.5). Catalysed by succinyl-CoA synthetase alpha subunit: sucD (O5O44_09505); succinyl-CoA synthetase beta subunit: sucC (O5O44_06510).
  Succinate <=> Fumarate. Quinone + Succinate <=> Hydroquinone + Fumarate (R02164, EC 1.3.5.1). Catalysed by succinate dehydrogenase flavoprotein subunit: O5O44_02730; succinate dehydrogenase iron-sulfur subunit: O5O44_02735; succinate dehydrogenase cytochrome b subunit: O5O44_02725.
  L-Threonine <=> Glycine. L-Threonine <=> Glycine + Acetaldehyde (R00751, EC 4.1.2.48). Catalysed by threonine aldolase: O5O44_09910.
  L-Threonine <=> 2-Oxobutanoate. L-Threonine <=> 2-Oxobutanoate + Ammonia (R00996, EC 4.3.1.19). Catalysed by threonine dehydratase: ilvA.
  Links Echinenone and 3'-Hydroxyechinenone. Echinenone + 2 Reduced ferredoxin + H+ + Oxygen <=> 3'-Hydroxyechinenone + 2 Oxidized ferredoxin + H2O (R07561, EC 1.14.15.24). Catalysed by beta-carotene 3-hydroxylase: O5O44_06650.
  Links 3'-Hydroxyechinenone and Adonixanthin. 3'-Hydroxyechinenone + 2 Reduced ferredoxin + H+ + Oxygen <=> Adonixanthin + 2 Oxidized ferredoxin + H2O (R07569, EC 1.14.15.24). Catalysed by beta-carotene 3-hydroxylase: O5O44_06650.
  Echinenone <=> 3-Hydroxyechinenone. Echinenone + 2 Reduced ferredoxin + H+ + Oxygen <=> 3-Hydroxyechinenone + 2 Oxidized ferredoxin + H2O (R07562, EC 1.14.15.24). Catalysed by beta-carotene 3-hydroxylase: O5O44_06650.
  3-Hydroxyechinenone <=> Adonixanthin. 3-Hydroxyechinenone + 2 Reduced ferredoxin + H+ + Oxygen <=> Adonixanthin + 2 Oxidized ferredoxin + H2O (R07570, EC 1.14.15.24). Catalysed by beta-carotene 3-hydroxylase: O5O44_06650.
  Fe-coproporphyrin III <=> Coproporphyrin III. Fe-coproporphyrin III + 2 H+ <=> Coproporphyrin III + Fe2+ (R11329, EC 4.99.1.9). Catalysed by protoporphyrin/coproporphyrin ferrochelatase: hemH.
  Aminofructose 6-phosphate <=> Iminoerythrose 4-phosphate. Aminofructose 6-phosphate + D-Ribose 5-phosphate <=> Iminoerythrose 4-phosphate + Sedoheptulose 7-phosphate (R06590, EC 2.2.1.1). Catalysed by transketolase: O5O44_03485.
  AMP <=> ADP. ATP + AMP <=> 2 ADP (R00127, EC 2.7.4.3). Catalysed by adenylate kinase: O5O44_03975.
  IMP <=> 1-(5'-Phosphoribosyl)-5-formamido-4-imidazolecarboxamide. IMP + H2O <=> 1-(5'-Phosphoribosyl)-5-formamido-4-imidazolecarboxamide (R01127, EC 3.5.4.10). Catalysed by phosphoribosylaminoimidazolecarboxamide formyltransferase / IMP cyclohydrolase: purH (O5O44_14870).
  IMP <=> Xanthosine 5'-phosphate. IMP + NAD+ + H2O <=> Xanthosine 5'-phosphate + NADH + H+ (R01130, EC 1.1.1.205). Catalysed by IMP dehydrogenase: guaB (O5O44_06930).
  Xanthosine 5'-phosphate <=> Xanthosine. Xanthosine 5'-phosphate + H2O <=> Xanthosine + Orthophosphate (R02719, EC 3.1.3.5). Catalysed by 5'-nucleotidase: O5O44_07775; 5'/3'-nucleotidase: surE (O5O44_13615).
  Xanthosine <=> Xanthine. Xanthosine + Orthophosphate <=> Xanthine + alpha-D-Ribose 1-phosphate (R02297, EC 2.4.2.1). Catalysed by purine-nucleoside phosphorylase: O5O44_03750; purine-nucleoside phosphorylase: deoD (O5O44_08485); purine/pyrimidine-nucleoside phosphorylase: O5O44_00435.
  L-Asparagine <=> L-Aspartate. L-Asparagine + H2O <=> L-Aspartate + Ammonia (R00485, EC 3.5.1.1). Catalysed by L-asparaginase: O5O44_00235; L-asparaginase / beta-aspartyl-peptidase: O5O44_00850.
  Sulfate <=> Adenylyl sulfate. ATP + Sulfate <=> Diphosphate + Adenylyl sulfate (R00529, EC 2.7.7.4). Catalysed by sulfate adenylyltransferase subunit 1: O5O44_15705; sulfate adenylyltransferase subunit 2: cysD (O5O44_15710).
  L-Asparagine <=> L-Aspartate. ATP + L-Aspartate + L-Glutamine + H2O <=> AMP + Diphosphate + L-Asparagine + L-Glutamate (R00578, EC 6.3.5.4). Catalysed by asparagine synthase (glutamine-hydrolysing): asnB (O5O44_01655), asnB (O5O44_09610), asnB (O5O44_09685), asnB (O5O44_09695).
  N-Acetylornithine <=> L-Ornithine. N-Acetylornithine + H2O <=> Acetate + L-Ornithine (R00669, EC 3.5.1.16). Catalysed by acetylornithine deacetylase: O5O44_15775.
  Ethanol <=> Acetaldehyde. Ethanol + NADP+ <=> Acetaldehyde + NADPH + H+ (R00746, EC 1.1.1.2). Catalysed by alcohol/geraniol dehydrogenase (NADP+): O5O44_06080.
  Ethanol <=> Acetaldehyde. Ethanol + NAD+ <=> Acetaldehyde + NADH + H+ (R00754, EC 1.1.1.1). Catalysed by alcohol dehydrogenase: O5O44_12465.
  5-Phosphoribosylamine <=> 5-Phospho-alpha-D-ribose 1-diphosphate. 5-Phosphoribosylamine + Diphosphate + L-Glutamate <=> L-Glutamine + 5-Phospho-alpha-D-ribose 1-diphosphate + H2O (R01072, EC 2.4.2.14). Catalysed by amidophosphoribosyltransferase: O5O44_00925.
  L-Leucine <=> 4-Methyl-2-oxopentanoate. L-Leucine + 2-Oxoglutarate <=> 4-Methyl-2-oxopentanoate + L-Glutamate (R01090, EC 2.6.1.42). Catalysed by branched-chain amino acid aminotransferase: O5O44_06375, O5O44_07565.
  alpha-D-Glucose <=> beta-D-Glucose (R01602, EC 5.1.3.3). Catalysed by aldose 1-epimerase: O5O44_08555.
  N-Acetylornithine <=> N-Acetyl-L-glutamate 5-semialdehyde. N-Acetylornithine + 2-Oxoglutarate <=> N-Acetyl-L-glutamate 5-semialdehyde + L-Glutamate (R02283, EC 2.6.1.11). Catalysed by acetylornithine/N-succinyldiaminopimelate aminotransferase: O5O44_07145, O5O44_15800.
  Prunasin <=> Mandelonitrile. Prunasin + H2O <=> Mandelonitrile + D-Glucose (R02558, EC 3.2.1.21). Catalysed by beta-glucosidase: O5O44_04855, O5O44_05010, O5O44_05020, bglX.
  Prunasin <=> Amygdalin. Prunasin + D-Glucose <=> Amygdalin + H2O (R02985, EC 3.2.1.21). Catalysed by beta-glucosidase: O5O44_04855, O5O44_05010, O5O44_05020, bglX.
  (S)-3-Hydroxybutanoyl-CoA <=> Crotonoyl-CoA. (S)-3-Hydroxybutanoyl-CoA <=> Crotonoyl-CoA + H2O (R03026, EC 4.2.1.150). Catalysed by short-chain-enoyl-CoA hydratase: O5O44_02060.
  5-Phosphoribosylamine <=> 5'-Phosphoribosylglycinamide. ATP + 5-Phosphoribosylamine + Glycine <=> ADP + Orthophosphate + 5'-Phosphoribosylglycinamide (R04144, EC 6.3.4.13). Catalysed by phosphoribosylamine---glycine ligase: purD (O5O44_01730).
  5'-Phosphoribosylglycinamide <=> 5'-Phosphoribosyl-N-formylglycinamide. 10-Formyltetrahydrofolate + 5'-Phosphoribosylglycinamide <=> Tetrahydrofolate + 5'-Phosphoribosyl-N-formylglycinamide (R04325, EC 2.1.2.2). Catalysed by phosphoribosylglycinamide formyltransferase 1: O5O44_00910.
  5'-Phosphoribosyl-N-formylglycinamide <=> 2-(Formamido)-N1-(5'-phosphoribosyl)acetamidine. ATP + 5'-Phosphoribosyl-N-formylglycinamide + L-Glutamine + H2O <=> ADP + Orthophosphate + 2-(Formamido)-N1-(5'-phosphoribosyl)acetamidine + L-Glutamate (R04463, EC 6.3.5.3). Catalysed by phosphoribosylformylglycinamidine synthase: purL (O5O44_05610).
  2-(Formamido)-N1-(5'-phosphoribosyl)acetamidine <=> Aminoimidazole ribotide. ATP + 2-(Formamido)-N1-(5'-phosphoribosyl)acetamidine <=> ADP + Orthophosphate + Aminoimidazole ribotide (R04208, EC 6.3.3.1). Catalysed by phosphoribosylformylglycinamidine cyclo-ligase: O5O44_06250.
  Aminoimidazole ribotide <=> 5-Carboxyamino-1-(5-phospho-D-ribosyl)imidazole. ATP + Aminoimidazole ribotide + HCO3- <=> ADP + Orthophosphate + 5-Carboxyamino-1-(5-phospho-D-ribosyl)imidazole (R07404, EC 6.3.4.18). Catalysed by 5-(carboxyamino)imidazole ribonucleotide synthase: O5O44_03970.
  5-Carboxyamino-1-(5-phospho-D-ribosyl)imidazole <=> 1-(5-Phospho-D-ribosyl)-5-amino-4-imidazolecarboxylate (R07405, EC 5.4.99.18). Catalysed by 5-(carboxyamino)imidazole ribonucleotide mutase: purE (O5O44_03965).
  1-(5-Phospho-D-ribosyl)-5-amino-4-imidazolecarboxylate <=> 1-(5'-Phosphoribosyl)-5-amino-4-(N-succinocarboxamide)-imidazole. ATP + 1-(5-Phospho-D-ribosyl)-5-amino-4-imidazolecarboxylate + L-Aspartate <=> ADP + Orthophosphate + 1-(5'-Phosphoribosyl)-5-amino-4-(N-succinocarboxamide)-imidazole (R04591, EC 6.3.2.6). Catalysed by phosphoribosylaminoimidazole-succinocarboxamide synthase: O5O44_11675.
  1-(5'-Phosphoribosyl)-5-amino-4-(N-succinocarboxamide)-imidazole <=> 1-(5'-Phosphoribosyl)-5-amino-4-imidazolecarboxamide. 1-(5'-Phosphoribosyl)-5-amino-4-(N-succinocarboxamide)-imidazole <=> Fumarate + 1-(5'-Phosphoribosyl)-5-amino-4-imidazolecarboxamide (R04559, EC 4.3.2.2). Catalysed by adenylosuccinate lyase: purB (O5O44_05885).
  1-(5'-Phosphoribosyl)-5-amino-4-imidazolecarboxamide <=> 1-(5'-Phosphoribosyl)-5-formamido-4-imidazolecarboxamide. 10-Formyltetrahydrofolate + 1-(5'-Phosphoribosyl)-5-amino-4-imidazolecarboxamide <=> Tetrahydrofolate + 1-(5'-Phosphoribosyl)-5-formamido-4-imidazolecarboxamide (R04560, EC 2.1.2.3). Catalysed by phosphoribosylaminoimidazolecarboxamide formyltransferase / IMP cyclohydrolase: purH.
  2-Octaprenyl-6-methoxy-1,4-benzoquinone <=> 2-Octaprenyl-3-methyl-6-methoxy-1,4-benzoquinone. 2-Octaprenyl-6-methoxy-1,4-benzoquinone + S-Adenosyl-L-methionine <=> 2-Octaprenyl-3-methyl-6-methoxy-1,4-benzoquinone + S-Adenosyl-L-homocysteine (R04990). Catalysed by demethylmenaquinone methyltransferase / 2-methoxy-6-polyprenyl-1,4-benzoquinol methylase: ubiE.
  D-Fructose <=> D-Fructose 6-phosphate. ATP + D-Fructose <=> ADP + D-Fructose 6-phosphate (R00760, EC 2.7.1.4). Catalysed by fructokinase: O5O44_07350, O5O44_07420.
  Sucrose <=> D-Fructose. Sucrose + H2O <=> D-Fructose + D-Glucose (R00801, EC 3.2.1.20). Catalysed by alpha-glucosidase: O5O44_01270.
  (S)-3-Methyl-2-oxopentanoic acid + Enzyme N6-(lipoyl)lysine <=> [Dihydrolipoyllysine-residue (2-methylpropanoyl)transferase] S-(2-methylbutanoyl)dihydrolipoyllysine + CO2 (R04225, EC 1.2.4.4). Catalysed by 2-oxoisovalerate dehydrogenase E1 component: O5O44_09180.
  Prephytoene diphosphate <=> all-trans-Phytoene + Diphosphate (R07270, EC 2.5.1.32). Catalysed by 15-cis-phytoene synthase: O5O44_06655.
  Enzyme N6-(dihydrolipoyl)lysine + NAD+ <=> Enzyme N6-(lipoyl)lysine + NADH + H+ (R07618, EC 1.8.1.4). Catalysed by dihydrolipoyl dehydrogenase: lpdA.

Other genes on the map:
  ppdK (O5O44_05600): pyruvate, phosphate dikinase [K01006; EC 2.7.9.1]
  O5O44_09300: carbon-nitrogen hydrolase [K12251; EC 3.5.1.53]

This pathway is Biosynthesis of secondary metabolites - Algibacter luteus.
KEGG pathway alut01110

Modules complete in this genome:
  Lysine biosynthesis, DAP aminotransferase pathway, aspartate => lysine (M00527)
  Valine/isoleucine biosynthesis, pyruvate => valine / 2-oxobutanoate => isoleucine (M00019)
  Tryptophan biosynthesis, chorismate => tryptophan (M00023)
  C10-C20 isoprenoid biosynthesis, bacteria (M00364)
  Histidine biosynthesis, PRPP => histidine (M00026)
  Glyoxylate cycle (M00012)
  Threonine biosynthesis, aspartate => homoserine => threonine (M00018)
  Heme biosynthesis, plants and bacteria, glutamate => heme (M00121)
  Lycopene biosynthesis, geranylgeranyl-PP => lycopene (M00097)
  Leucine biosynthesis, 2-oxoisovalerate => 2-oxoisocaproate (M00432)
  dTDP-L-Rha biosynthesis, Glc-1P => dTDP-L-Rha (M00793)
  Zeaxanthin biosynthesis, lycopene => beta-carotene => zeaxanthin (M01045)
